A KEGG organism pathway
Organism: Brucella suis bv. 2 Bs364CITA (Prokaryotes > Bacteria > Alphaproteobacteria > Brucella)
Derived from the reference map by orthology, which does not show that the pathway is active here.

[Interactions and regulation (reference wiring, genes placed by orthology)]
- Orthophosphate is linked to phoR (relation type not given).
- phoR activates phoB by phosphorylation.
- phoB induces expression of BSSP2_I1220 [ALP].
- BSSP2_I0362 [narL] induces expression of BSSP2_II0268 [narG], narH, narJ and BSSP2_II0265 [narI].
- Potassium cation is linked to BSSP2_I1543 [envZ] (relation type not given).
- BSSP2_I1543 [envZ] activates BSSP2_I1541 [ompR] by phosphorylation.
- glnD activates BSSP2_I1019 [glnB].
- BSSP2_I1019 [glnB] activates BSSP2_I1138 [glnL].
- BSSP2_I1138 [glnL] activates ntrC by phosphorylation.
- ntrC induces expression of glnA/BSSP2_II0684 [glnA]/BSSP2_II0717 [glnA].
- Nitrogen is linked to BSSP2_I1138 [glnL] and BSSP2_I1135 [ntrY] (relation type not given).
- BSSP2_I1135 [ntrY] activates ntrX by phosphorylation.
- BSSP2_I1896 [chvG] activates chvI by phosphorylation.
- BSSP2_I0586 [divJ] activates BSSP2_II0575 [pleD] and BSSP2_II0576 [divK] by phosphorylation.
- BSSP2_II0576 [divK] activates BSSP2_I0627 [pleC].
- BSSP2_II0576 [divK] indirectly inhibits BSSP2_I1054 [cckA].
- BSSP2_I1054 [cckA] activates BSSP2_I1618 [chpT] by phosphorylation.
- BSSP2_I1618 [chpT] inhibits BSSP2_II0012 [cpdR] by phosphorylation.
- BSSP2_I1618 [chpT] activates BSSP2_I1619 [ctrA] by phosphorylation.
- BSSP2_I0627 [pleC] activates BSSP2_II0575 [pleD] by phosphorylation.
- BSSP2_II0575 [pleD] is linked to 3',5'-Cyclic diGMP (relation type not given).
- BSSP2_I0131 [regB] activates regA by phosphorylation.
- regA induces expression of BSSP2_I0034 [CYC]/BSSP2_II0137 [CYC], BSSP2_I1565 [UQCRFS1], petB, BSSP2_I1563 [CYC1], BSSP2_I0384 [ccoN], BSSP2_I0383 [ccoO], BSSP2_I0382 [ccoQ], BSSP2_I0381 [ccoP], BSSP2_II0473 [cydA], cydB and BSSP2_II0475 [cydX].

[Genes]
- phoR (BSSP2_I0317): Phosphate regulon sensor protein PhoR (SphS) [K07636; EC 2.7.13.3]
- phoB (BSSP2_I1946): Phosphate regulon transcriptional regulatory protein PhoB (SphR) [K07657]
- BSSP2_I1220: Alkaline phosphatase [K01077; EC 3.1.3.1]
- BSSP2_I1941: Phosphate ABC transporter, periplasmic phosphate-binding protein PstS [K02040]
- BSSP2_I1543: Osmolarity sensor protein EnvZ [K07638; EC 2.7.13.3]
- BSSP2_I1541: DNA-binding response regulator PetR [K07659]
- BSSP2_I0622: HtrA protease/chaperone protein [K04771; EC 3.4.21.107]
- BSSP2_I1414: HtrA protease/chaperone protein [K04771; EC 3.4.21.107]
- BSSP2_II1342: Flagellin protein FlaA [K02406]
- BSSP2_II0095: Flagellar motor rotation protein MotA [K02556]
- BSSP2_I0797: Heme A synthase, cytochrome oxidase biogenesis protein Cox15-CtaA [K02259; EC 1.17.99.9]
- dnaA (BSSP2_I1992): Chromosomal replication initiator protein DnaA [K02313]
- BSSP2_II0547: membrane protein, putative [K14205; EC 2.3.2.3]
- BSSP2_I1896: Sensor histidine kinase ChvG [K14980; EC 2.7.13.3]
- chvI (BSSP2_I1895): DNA-binding response regulator ChvI [K14981]
- BSSP2_II0130: Citrate lyase beta chain [K01644; EC 4.1.3.34]
- BSSP2_II0833: Citrate lyase beta chain [K01644; EC 4.1.3.34]
- BSSP2_II0834: Citrate lyase beta chain [K01644; EC 4.1.3.34]
- BSSP2_I0362: DNA-binding response regulator, LuxR family [K07684]
- BSSP2_II0268: Respiratory nitrate reductase alpha chain [K00370; EC 1.7.5.1, 1.7.99.-]
- narH (BSSP2_II0267): Respiratory nitrate reductase beta chain [K00371; EC 1.7.5.1, 1.7.99.-]
- BSSP2_II0265: Respiratory nitrate reductase gamma chain [K00374; EC 1.7.5.1, 1.7.99.-]
- narJ (BSSP2_II0266): Respiratory nitrate reductase delta chain [K00373]
- glnD (BSSP2_I0141): (Protein-PII) uridylyltransferase [K00990; EC 2.7.7.59]
- BSSP2_I1019: Nitrogen regulatory protein P-II [K04751]
- BSSP2_I1138: Nitrogen regulation protein NR(II) [K07708; EC 2.7.13.3]
- ntrC (BSSP2_I1136): Nitrogen regulation protein NtrC [K07712]
- BSSP2_II0684: Glutamine synthetase family protein [K01915; EC 6.3.1.2]
- glnA (BSSP2_I1018): Glutamine synthetase type I [K01915; EC 6.3.1.2]
- BSSP2_II0717: Glutamine synthetase family protein [K01915; EC 6.3.1.2]
- BSSP2_I1135: Nitrogen regulation protein NtrY [K13598; EC 2.7.13.3]
- ntrX (BSSP2_I1134): Nitrogen regulation protein NtrX [K13599]
- BSSP2_II0746: 3-ketoacyl-CoA thiolase, Acetyl-CoA acetyltransferase [K00626; EC 2.3.1.9]
- phbA-1 (BSSP2_II1215): Acetyl-CoA acetyltransferase [K00626; EC 2.3.1.9]
- BSSP2_II0411: 3-ketoacyl-CoA thiolase / Acetyl-CoA acetyltransferase [K00626; EC 2.3.1.9]
- rpoN (BSSP2_I0155): RNA polymerase sigma-54 factor RpoN [K03092]
- BSSP2_I0627: Two-component sensor histidine kinase PleC [K07716; EC 2.7.13.3]
- BSSP2_II0575: Pole remodelling regulatory diguanylate cyclase [K02488; EC 2.7.7.65]
- BSSP2_I0586: Signal transduction histidine kinase [K11357; EC 2.7.13.3]
- BSSP2_II0576: Two-component response regulator [K11443]
- BSSP2_I1054: sensory box histidine kinase/response regulator [K13587; EC 2.7.13.3]
- BSSP2_I1618: Signal transduction histidine kinase [K13588]
- BSSP2_I1619: Cell cycle transcriptional regulator CtrA [K13584]
- BSSP2_II0012: Response regulator [K13589]
- BSSP2_II0306: Glutaminase [K01425; EC 3.5.1.2]
- BSSP2_I0131: Sensor histidine kinase PrrB (RegB) [K15011; EC 2.7.13.3]
- regA (BSSP2_I0134): Dna binding response regulator PrrA (RegA) [K15012]
- BSSP2_I1565: Ubiquinol-cytochrome C reductase iron-sulfur subunit [K00411; EC 7.1.1.8]
- petB (BSSP2_I1564): Ubiquinol--cytochrome c reductase, cytochrome B subunit [K00412]
- BSSP2_I1563: ubiquinol cytochrome C oxidoreductase, cytochrome C1 subunit [K00413]
- BSSP2_I0034: Membrane c-type cytochrome cy [K08738]
- BSSP2_II0137: Cytochrome c2 [K08738]
- BSSP2_I0384: Cytochrome c oxidase subunit CcoN [K00404; EC 7.1.1.9]
- BSSP2_I0383: Cytochrome c oxidase subunit CcoO [K00405]
- BSSP2_I0382: Cytochrome c oxidase subunit CcoQ [K00407]
- BSSP2_I0381: Cytochrome c oxidase subunit CcoP [K00406]
- BSSP2_II0473: Cytochrome d ubiquinol oxidase subunit I [K00425; EC 7.1.1.7]
- cydB (BSSP2_II0474): Cytochrome d ubiquinol oxidase subunit II [K00426; EC 7.1.1.7]
- BSSP2_II0475: Membrane protein YbgT [K00424; EC 7.1.1.7]
- BSSP2_I0960: Type I secretion outer membrane protein, TolC precursor [K12340]
- BSSP2_I0790: Polysaccharide export protein [K01991]
- BSSP2_II0377: Exopolysaccharide production protein ExoF precursor [K01991]

This pathway is Two-component system - Brucella suis bv. 2 Bs364CITA.
KEGG pathway bsuc02020
Class: Environmental Information Processing > Signal transduction
